Anthocyanin biosynthesis in Furfurilactobacillus rossiae DSM 15814
Subsystem of Lactobacillus rossiae DSM 15814 (Tjmoutinho/Lactobacillus), a genome-scale metabolic model of Furfurilactobacillus rossiae DSM 15814. It holds 6 reactions and 1 gene.
The model file names no subsystems; reactions are grouped by the subsystem or pathway that their identifiers have in BiGG, VMH, KEGG or MetaCyc, so a group may be only a fragment of its pathway.

- 4-Coumaroyl-CoA + Pelargonin <-> CoA + Pelargonidin 3-O-beta-D-glucoside 5-O-(6-coumaroyl-beta-D-glucoside) in the cytosol. hydroxycinnamoyl-CoA:anthocyanidin 3,5-diglucoside 5-O-glucoside-6'''-O-hydroxycinnamoyltransferase (EC 2.3.1.153), encoded by 1114972_._6_._peg_._2519.
- Caffeoyl-CoA + Cyanin <-> CoA + Cyanidin 3-glucoside 5-caffeoylglucoside in the cytosol. hydroxycinnamoyl-CoA:anthocyanidin 3,5-diglucoside 5-O-glucoside-6'''-O-hydroxycinnamoyltransferase (EC 2.3.1.153), encoded by 1114972_._6_._peg_._2519.
- Caffeoyl-CoA + Delphin <-> CoA + Delphinidin 3-glucoside 5-caffoyl-glucoside in the cytosol. hydroxycinnamoyl-CoA:anthocyanidin 3,5-diglucoside 5-O-glucoside-6'''-O-hydroxycinnamoyltransferase (EC 2.3.1.153), encoded by 1114972_._6_._peg_._2519.
- 4-Coumaroyl-CoA + Delphin <-> CoA + Delphinidin 3-O-beta-D-glucoside 5-O-(6-coumaroyl-beta-D-glucoside) in the cytosol. hydroxycinnamoyl-CoA:anthocyanidin 3,5-diglucoside 5-O-glucoside-6'''-O-hydroxycinnamoyltransferase (EC 2.3.1.153), encoded by 1114972_._6_._peg_._2519.
- Caffeoyl-CoA + Pelargonin <-> CoA + Pelargonidin 3-glucoside 5-caffeoylglucoside in the cytosol. hydroxycinnamoyl-CoA:anthocyanidin 3,5-diglucoside 5-O-glucoside-6'''-O-hydroxycinnamoyltransferase (EC 2.3.1.153), encoded by 1114972_._6_._peg_._2519.
- 4-Coumaroyl-CoA + Cyanin <-> CoA + Cyanidin 3-O-beta-D-glucoside 5-O-(6-coumaroyl-beta-D-glucoside) in the cytosol. hydroxycinnamoyl-CoA:anthocyanidin 3,5-diglucoside 5-O-glucoside-6'''-O-hydroxycinnamoyltransferase (EC 2.3.1.153), encoded by 1114972_._6_._peg_._2519.